KBase model GCF_000237145.1: Riboflavin metabolism
Organism: Actinoplanes sp. SE50/110
9 reactions and 9 genes.
The model file names no subsystems; reactions are grouped by the subsystem or pathway that their identifiers have in BiGG, VMH, KEGG or MetaCyc, so a group may be only a fragment of its pathway.

reaction | equation | compartment | EC | gene rule | PMID
D-ribulose 5-phosphate formate-lyase (L-3,4-dihydroxybutan-2-one 4-phosphate-forming) | D-Ribulose5-phosphate → Formate + H+ + 3-4-dihydroxy-2-butanone4-phosphate | cytosol | 4.1.99.12 | ACPL_RS31415 and ACPL_RS16960 and ACPL_RS02850 and ACPL_RS14740 | -
5-amino-6-(D-ribitylamino)uracil butanedionetransferase | 4--1-D-Ribitylamino-5-aminouracil + 3-4-dihydroxy-2-butanone4-phosphate ⇌ 2 H2O + Phosphate + H+ + 6-7-Dimethyl-8--1-D-ribityllumazine | cytosol | 2.5.1.78 | ACPL_RS31410 | -
6,7-Dimethyl-8-(1-D-ribityl)lumazine:6,7-dimethyl-8-(1-D-ribityl)lumazine 2,3-butanediyltransferase | H+ + 2 6-7-Dimethyl-8--1-D-ribityllumazine → Riboflavin + 4--1-D-Ribitylamino-5-aminouracil | cytosol | 2.5.1.9 | ACPL_RS31420 | -
ATP:riboflavin 5'-phosphotransferase | ATP + Riboflavin ⇌ ADP + FMN + H+ | cytosol | 2.7.1.26 | ACPL_RS35155 | -
ATP:FMN adenylyltransferase | ATP + FMN → PPi + FAD | cytosol | 2.7.7.2 | ACPL_RS35155 | -
GTP 7,8-8,9-dihydrolase (diphosphate-forming) | 3 H2O + GTP → PPi + Formate + 3 H+ + 2,5-Diamino-6-(5'-phosphoribosylamino)-4-pyrimidineone | cytosol | 3.5.4.25 | ACPL_RS31415 and ACPL_RS16960 and ACPL_RS02850 and ACPL_RS14740 | -
2,5-Diamino-6-hydroxy-4-(5-phosphoribosylamino)-pyrimidine 2-aminohydrolase | H2O + H+ + 2,5-Diamino-6-(5'-phosphoribosylamino)-4-pyrimidineone → NH3 + 5-Amino-6--5-phosphoribosylaminouracil | cytosol | 3.5.4.26 | ACPL_RS14735 and ACPL_RS31425 | -
5-amino-6-(5-phosphoribitylamino)uracil:NADP+ 1'-oxidoreductase | NADP + 5-Amino-6--5-phosphoribitylaminouracil ⇌ NADPH + H+ + 5-Amino-6--5-phosphoribosylaminouracil | cytosol | 1.1.1.193 | ACPL_RS14735 and ACPL_RS31425 | -
pyrimidine phosphatase | H2O + 5-Amino-6--5-phosphoribitylaminouracil → Phosphate + 4--1-D-Ribitylamino-5-aminouracil | cytosol | 3.1.3.-, 3.1.3.104 | - | -